Metabolic pathways - Rouxiella chamberiensis (part 5 of 7)
KEGG pathway rcb01100
Organism: Rouxiella chamberiensis (Prokaryotes > Bacteria > Enterobacteria > Rouxiella)
Genes are placed on KEGG's reference pathway by orthology. The organism may not use every step.

Further reactions
Indoleglycerol phosphate <=> Indole. Indoleglycerol phosphate <=> Indole + D-Glyceraldehyde 3-phosphate (R02340, EC 4.2.1.20). Catalysed by tryptophan synthase alpha chain: trpA; tryptophan synthase beta chain: trpB.
Acetate <=> Acetyl phosphate. ATP + Acetate <=> ADP + Acetyl phosphate (R00315, EC 2.7.2.1). Catalysed by acetate kinase: ackA (O1V66_02125).
Acetate <=> Acetyl-CoA. ATP + Acetate + CoA <=> AMP + Diphosphate + Acetyl-CoA (R00235, EC 6.2.1.1). Catalysed by acetyl-CoA synthetase: acs (O1V66_19155).
D-Glucose 1-phosphate <=> UDP-glucose. UTP + D-Glucose 1-phosphate <=> Diphosphate + UDP-glucose (R00289, EC 2.7.7.9). Catalysed by UTP--glucose-1-phosphate uridylyltransferase: galU (O1V66_05860).
5,10-Methylenetetrahydrofolate <=> 5-Methyltetrahydrofolate. 5-Methyltetrahydrofolate + NAD+ <=> 5,10-Methylenetetrahydrofolate + NADH + H+ (R07168, EC 1.5.1.54). Catalysed by methylenetetrahydrofolate reductase (NADH): metF (O1V66_16620).
L-4-Hydroxyphenylglycine + L-Arginine + L-Serine <=> Nocardicin G. 5 ATP + 3 L-4-Hydroxyphenylglycine + L-Arginine + L-Serine + H2O <=> 5 AMP + 5 Diphosphate + Nocardicin G + L-4-Hydroxyphenylglycyl-L-arginine (R10880). Catalysed by MbtH protein: O1V66_19170.
L-Lysine <=> Cadaverine. L-Lysine <=> Cadaverine + CO2 (R00462, EC 4.1.1.18). Catalysed by lysine decarboxylase: O1V66_21615.
Thiamin monophosphate <=> Thiamine. Thiamin monophosphate + H2O <=> Thiamine + Orthophosphate (R02135, EC 3.1.3.100). Catalysed by ribosome biogenesis GTPase / thiamine phosphate phosphatase: rsgA (O1V66_19320).
2-trans,6-trans-Farnesal <=> Farnesoic acid. 2-trans,6-trans-Farnesal + NAD+ + H2O <=> Farnesoic acid + NADH + H+ (R08146, EC 1.2.1.3). Catalysed by aldehyde dehydrogenase (NAD+): O1V66_06320.
ADP-glucose <=> Amylose. ADP-glucose + Amylose <=> ADP + Amylose (R02421, EC 2.4.1.21). Catalysed by starch synthase: glgA (O1V66_18525).
Starch <=> Maltodextrin. Starch + n H2O <=> (n+1) Maltodextrin (R11261, EC 3.2.1.68). Catalysed by isoamylase: glgX (O1V66_07685).
S-Adenosyl-L-homocysteine <=> S-Ribosyl-L-homocysteine. S-Adenosyl-L-homocysteine + H2O <=> S-Ribosyl-L-homocysteine + Adenine (R00194, EC 3.2.2.9). Catalysed by adenosylhomocysteine nucleosidase: mtnN.
S-Ribosyl-L-homocysteine <=> L-Homocysteine. S-Ribosyl-L-homocysteine <=> (S)-4,5-Dihydroxypentane-2,3-dione + L-Homocysteine (R01291, EC 4.4.1.21). Catalysed by S-ribosylhomocysteine lyase: luxS (O1V66_13825).
7,8-Dihydroneopterin 3'-triphosphate <=> 6-Pyruvoyltetrahydropterin. 7,8-Dihydroneopterin 3'-triphosphate <=> 6-Pyruvoyltetrahydropterin + Triphosphate (R04286, EC 4.2.3.12). Catalysed by 6-pyruvoyltetrahydropterin/6-carboxytetrahydropterin synthase: queD.
Ammonia <=> L-Glutamine. ATP + L-Glutamate + Ammonia <=> ADP + Orthophosphate + L-Glutamine (R00253, EC 6.3.1.2). Catalysed by glutamine synthetase: glnA (O1V66_17015).
(2R)-3-Sulfolactate <=> 3-Sulfopyruvate. (2R)-3-Sulfolactate + NAD+ <=> 3-Sulfopyruvate + NADH + H+ (R07136, EC 1.1.1.37). Catalysed by malate dehydrogenase: mdh.
N-Acetylornithine <=> L-Ornithine. N-Acetylornithine + H2O <=> Acetate + L-Ornithine (R00669, EC 3.5.1.16). Catalysed by acetylornithine deacetylase: O1V66_01255, O1V66_03645, argE.
D-Mannonate <=> 2-Dehydro-3-deoxy-D-gluconate. D-Mannonate <=> 2-Dehydro-3-deoxy-D-gluconate + H2O (R05606, EC 4.2.1.8). Catalysed by mannonate dehydratase: O1V66_04910.
4-Maleylacetoacetate <=> 4-Fumarylacetoacetate (R03181, EC 5.2.1.2). Catalysed by maleylacetoacetate isomerase: maiA (O1V66_03420).
3-Oxopropanoate <=> Acetyl-CoA. 3-Oxopropanoate + CoA + NAD+ <=> Acetyl-CoA + CO2 + NADH + H+ (R00705, EC 1.2.1.18, 1.2.1.27). Catalysed by malonate-semialdehyde dehydrogenase (acetylating) / methylmalonate-semialdehyde dehydrogenase: O1V66_00345.
3-Oxopropanoate <=> Acetyl-CoA. 3-Oxopropanoate + CoA + NADP+ <=> Acetyl-CoA + CO2 + NADPH + H+ (R00706, EC 1.2.1.18). Catalysed by malonate-semialdehyde dehydrogenase (acetylating) / methylmalonate-semialdehyde dehydrogenase: O1V66_00345.
Pantothenate <=> D-4'-Phosphopantothenate. ATP + Pantothenate <=> ADP + D-4'-Phosphopantothenate (R03018, EC 2.7.1.33). Catalysed by type I pantothenate kinase: coaA (O1V66_15925).
Dephospho-CoA <=> CoA. ATP + Dephospho-CoA <=> ADP + CoA (R00130, EC 2.7.1.24). Catalysed by dephospho-CoA kinase: coaE (O1V66_14325).
Reduced FMN <=> FMN. Reduced FMN + NAD+ <=> FMN + NADH + H+ (R05705, EC 1.5.1.41). Catalysed by NAD(P)H-flavin reductase: fre (O1V66_15990).
Ascorbate <=> L-Ascorbate 6-phosphate. Protein N(pi)-phospho-L-histidine + Ascorbate <=> Protein histidine + L-Ascorbate 6-phosphate (R07671, EC 2.7.1.194). Catalysed by ascorbate PTS system EIIA or EIIAB component: O1V66_18355, O1V66_21180; ascorbate PTS system EIIB component: O1V66_02110, O1V66_18360, O1V66_21185; ascorbate PTS system EIIC component: O1V66_21190.
3-Aminopropanal <=> beta-Alanine. 3-Aminopropanal + NAD+ + H2O <=> beta-Alanine + NADH + H+ (R00904, EC 1.2.1.3). Catalysed by aldehyde dehydrogenase (NAD+): O1V66_06320.
8-Amino-7-(carboxyamino)nonanoate <=> Dethiobiotin. 8-Amino-7-(carboxyamino)nonanoate + ATP <=> Dethiobiotin + ADP + Orthophosphate (R12934, EC 6.3.3.3). Catalysed by dethiobiotin synthetase: bioD.
Decaprenol phosphate + UDP-N-acetyl-D-glucosamine <=> GlcNAc-pyrophosphoryldecaprenol. UDP-N-acetyl-D-glucosamine + Decaprenol phosphate <=> UMP + GlcNAc-pyrophosphoryldecaprenol (R12075, EC 2.7.8.35). Catalysed by UDP-GlcNAc:undecaprenyl-phosphate/decaprenyl-phosphate GlcNAc-1-phosphate transferase: wecA (O1V66_16400).
1D-myo-Inositol 3-phosphate <=> myo-Inositol. 1D-myo-Inositol 3-phosphate + H2O <=> myo-Inositol + Orthophosphate (R01187, EC 3.1.3.25). Catalysed by myo-inositol-1(or 4)-monophosphatase: suhB (O1V66_00630), O1V66_15475.
N4-Acetylaminobutanal <=> 4-Acetamidobutanoate. N4-Acetylaminobutanal + NAD+ + H2O <=> 4-Acetamidobutanoate + NADH + H+ (R05050, EC 1.2.1.3). Catalysed by aldehyde dehydrogenase (NAD+): O1V66_06320.
(S)-5-Oxo-2,5-dihydrofuran-2-acetate <=> 2-Oxo-2,3-dihydrofuran-5-acetate (R06990, EC 5.3.3.4). Catalysed by muconolactone D-isomerase: catC (O1V66_17955).
sn-Glycerol 3-phosphate <=> 1-Acyl-sn-glycerol 3-phosphate. sn-Glycerol 3-phosphate + Acyl-CoA <=> 1-Acyl-sn-glycerol 3-phosphate + CoA (R00851, EC 2.3.1.15). Catalysed by glycerol-3-phosphate O-acyltransferase: plsB (O1V66_15670).
1-Acyl-sn-glycerol 3-phosphate <=> Phosphatidate. Phosphatidate + CoA <=> 1-Acyl-sn-glycerol 3-phosphate + Acyl-CoA (R02241, EC 2.3.1.51). Catalysed by 1-acyl-sn-glycerol-3-phosphate acyltransferase: O1V66_20325.
2,5-Dioxopentanoate <=> 2-Oxoglutarate. 2,5-Dioxopentanoate + NADP+ + H2O <=> 2-Oxoglutarate + NADPH + H+ (R00264, EC 1.2.1.3). Catalysed by aldehyde dehydrogenase (NAD+): O1V66_06320.
(S)-1-Pyrroline-5-carboxylate <=> L-Proline. L-Proline + NAD+ <=> (S)-1-Pyrroline-5-carboxylate + NADH + H+ (R01248, EC 1.5.1.2). Catalysed by pyrroline-5-carboxylate reductase: proC.
L-Lysine <=> N6-Hydroxy-L-lysine. L-Lysine + Oxygen + NADPH + H+ <=> N6-Hydroxy-L-lysine + NADP+ + H2O (R00448, EC 1.14.13.59). Catalysed by lysine N6-hydroxylase: O1V66_13555.
alpha-Carotene <=> Zeinoxanthin. alpha-Carotene + 2 Reduced ferredoxin + H+ + Oxygen <=> Zeinoxanthin + 2 Oxidized ferredoxin + H2O (R07530, EC 1.14.15.24). Catalysed by beta-carotene 3-hydroxylase: O1V66_03955.
Canthaxanthin <=> Phoenicoxanthin. Canthaxanthin + 2 Reduced ferredoxin + H+ + Oxygen <=> Phoenicoxanthin + 2 Oxidized ferredoxin + H2O (R07568, EC 1.14.15.24). Catalysed by beta-carotene 3-hydroxylase: O1V66_03955.
Phoenicoxanthin <=> Astaxanthin. Phoenicoxanthin + 2 Reduced ferredoxin + H+ + Oxygen <=> Astaxanthin + 2 Oxidized ferredoxin + H2O (R07572, EC 1.14.15.24). Catalysed by beta-carotene 3-hydroxylase: O1V66_03955.
dTDP-4-amino-4,6-dideoxy-D-galactose <=> dTDP-4-acetamido-4,6-dideoxy-alpha-D-galactose. Acetyl-CoA + dTDP-4-amino-4,6-dideoxy-D-galactose <=> CoA + dTDP-4-acetamido-4,6-dideoxy-alpha-D-galactose (R10142, EC 2.3.1.210). Catalysed by dTDP-4-amino-4,6-dideoxy-D-galactose acyltransferase: rffC (O1V66_16380).
Prephenate <=> L-Arogenate. Oxaloacetate + L-Arogenate <=> L-Aspartate + Prephenate (R01731, EC 2.6.1.57). Catalysed by aromatic-amino-acid transaminase: O1V66_15590.
Benzyl alcohol <=> Benzaldehyde. Benzyl alcohol + NAD+ <=> Benzaldehyde + NADH + H+ (R01763, EC 1.1.1.90). Catalysed by aryl-alcohol dehydrogenase: O1V66_11680.
L-Ornithine <=> D-Ornithine (R00672, EC 5.1.1.10). Catalysed by amino-acid racemase: O1V66_01365.
L-Arogenate <=> L-Phenylalanine. L-Arogenate <=> L-Phenylalanine + H2O + CO2 (R00691, EC 4.2.1.51, 4.2.1.91). Catalysed by cyclohexadienyl dehydratase: O1V66_20765; chorismate mutase / prephenate dehydratase: pheA.
N-Acetyl-D-glucosamine <=> N-Acetyl-D-glucosamine 6-phosphate. ATP + N-Acetyl-D-glucosamine <=> ADP + N-Acetyl-D-glucosamine 6-phosphate (R01201, EC 2.7.1.59). Catalysed by N-acetylglucosamine kinase: O1V66_03555.
gamma-L-Glutamyl-L-cysteine <=> Glutathione. ATP + gamma-L-Glutamyl-L-cysteine + Glycine <=> ADP + Orthophosphate + Glutathione (R00497, EC 6.3.2.3). Catalysed by glutathione synthase: gshB (O1V66_20705).
Starch <=> D-Glucose 1-phosphate. Starch + Orthophosphate <=> Amylose + D-Glucose 1-phosphate (R02111, EC 2.4.1.1). Catalysed by glycogen phosphorylase: glgP (O1V66_18530), malP (O1V66_18555); 4-alpha-glucanotransferase: malQ (O1V66_18560).
UDP-glucuronate <=> UDP-D-galacturonate (R01385, EC 5.1.3.6). Catalysed by UDP-glucuronate 4-epimerase: O1V66_09445.
Ubiquinone + NADH + H+ => Ubiquinol + NAD+. Ubiquinone + NADH + H+ + 4 H+ <=> Ubiquinol + NAD+ + 4 H+ (R11945, EC 7.1.1.2). Catalysed by NADH-quinone oxidoreductase subunit A: O1V66_02150; NADH-quinone oxidoreductase subunit B: O1V66_02155; NADH-quinone oxidoreductase subunit E: nuoE (O1V66_02165); NADH-quinone oxidoreductase subunit F: nuoF (O1V66_02170); NADH-quinone oxidoreductase subunit H: nuoH (O1V66_02180); NADH-quinone oxidoreductase subunit I: nuoI (O1V66_02185); NADH-quinone oxidoreductase subunit J: nuoJ (O1V66_02190); NADH-quinone oxidoreductase subunit K: nuoK (O1V66_02195); NADH-quinone oxidoreductase subunit L: nuoL (O1V66_02200); NADH-quinone oxidoreductase subunit M: nuoM (O1V66_02205); NADH-quinone oxidoreductase subunit N: nuoN (O1V66_02210); NADH-quinone oxidoreductase subunit C/D: nuoC (O1V66_02160).
D-Ribose 5-phosphate <=> 5-Phospho-alpha-D-ribose 1-diphosphate. ATP + D-Ribose 5-phosphate <=> AMP + 5-Phospho-alpha-D-ribose 1-diphosphate (R01049, EC 2.7.6.1). Catalysed by ribose-phosphate pyrophosphokinase: O1V66_04100.
2-Oxoadipate <=> Glutaryl-CoA. 2-Oxoadipate + CoA + NAD+ <=> Glutaryl-CoA + CO2 + NADH + H+ (R01933, EC 1.2.1.-). Catalysed by dihydrolipoyl dehydrogenase: lpdA.
Malonyl-[acyl-carrier protein] + Hexadecanoyl-[acp] <=> 3-Oxostearoyl-[acp]. Hexadecanoyl-[acp] + Malonyl-[acyl-carrier protein] <=> 3-Oxostearoyl-[acp] + Acyl-carrier protein + CO2 (R07762, EC 2.3.1.179, 2.3.1.41). Catalysed by 3-oxoacyl-[acyl-carrier-protein] synthase I: fabB; 3-oxoacyl-[acyl-carrier-protein] synthase II: fabF.
3-Oxostearoyl-[acp] <=> (3R)-3-Hydroxyoctadecanoyl-[acyl-carrier protein]. 3-Oxostearoyl-[acp] + NADPH + H+ <=> (3R)-3-Hydroxyoctadecanoyl-[acyl-carrier protein] + NADP+ (R07763, EC 1.1.1.100). Catalysed by 3-oxoacyl-[acyl-carrier protein] reductase: O1V66_02605, O1V66_03670, fabG, O1V66_15515.
(3R)-3-Hydroxyoctadecanoyl-[acyl-carrier protein] <=> (2E)-Octadecenoyl-[acp]. (3R)-3-Hydroxyoctadecanoyl-[acyl-carrier protein] <=> (2E)-Octadecenoyl-[acp] + H2O (R07764, EC 2.3.1.-, 4.2.1.-). Catalysed by 3-hydroxyacyl-[acyl-carrier-protein] dehydratase: fabZ.
Octanoic acid <=> [Lipoyl-carrier protein E2]-N6-octanoyl-L-lysine. ATP + Octanoic acid + Lipoyl-carrier protein E2 <=> [Lipoyl-carrier protein E2]-N6-octanoyl-L-lysine + AMP + Diphosphate (R12429, EC 6.3.1.20). Catalysed by lipoate---protein ligase: O1V66_09865.
Links beta-Carotene and Zeaxanthin. beta-Carotene + 4 Reduced ferredoxin + 2 H+ + 2 Oxygen <=> Zeaxanthin + 4 Oxidized ferredoxin + 2 H2O (R09747, EC 1.14.15.24). Catalysed by beta-carotene 3-hydroxylase: O1V66_03955.
CoA <=> Acyl-carrier protein. CoA + Apo-[acyl-carrier protein] <=> Adenosine 3',5'-bisphosphate + Acyl-carrier protein (R01625, EC 2.7.8.7). Catalysed by holo-[acyl-carrier protein] synthase: acpS (O1V66_13335); enterobactin synthetase component D / holo-[acyl-carrier protein] synthase: O1V66_08095.
Acyl-carrier protein <=> Pantetheine 4'-phosphate. Acyl-carrier protein + H2O <=> Pantetheine 4'-phosphate + Apo-[acyl-carrier protein] (R01623, EC 3.1.4.14). Catalysed by acyl carrier protein phosphodiesterase: O1V66_13125.
(S)-3-Hydroxybutanoyl-CoA <=> (R)-3-Hydroxybutanoyl-CoA (R03276, EC 5.1.2.3). Catalysed by 3-hydroxyacyl-CoA dehydrogenase / enoyl-CoA hydratase / 3-hydroxybutyryl-CoA epimerase / enoyl-CoA isomerase: fadB.
3-Oxopropanoate <=> beta-Alanine. beta-Alanine + 2-Oxoglutarate <=> 3-Oxopropanoate + L-Glutamate (R00908, EC 2.6.1.19). Catalysed by 4-aminobutyrate aminotransferase: O1V66_07130; 4-aminobutyrate aminotransferase / (S)-3-amino-2-methylpropionate transaminase / 5-aminovalerate transaminase: gabT.
Propanoyl-CoA <=> 2-Methylacetoacetyl-CoA. Propanoyl-CoA + Acetyl-CoA <=> CoA + 2-Methylacetoacetyl-CoA (R00927, EC 2.3.1.16). Catalysed by acetyl-CoA acyltransferase: fadI, fadA.
2,5-Dichloro-4-oxohex-2-enedioate <=> 2,5-Dichloro-carboxymethylenebut-2-en-4-olide. 2,5-Dichloro-carboxymethylenebut-2-en-4-olide + H2O <=> 2,5-Dichloro-4-oxohex-2-enedioate (R06835, EC 3.1.1.45). Catalysed by carboxymethylenebutenolidase: O1V66_03150.
Fumarate <=> L-Aspartate. L-Aspartate <=> Fumarate + Ammonia (R00490, EC 4.3.1.1). Catalysed by aspartate ammonia-lyase: aspA (O1V66_19250).
L-Glutamate <=> L-Glutamine. L-Glutamine + H2O <=> L-Glutamate + Ammonia (R00256, EC 3.5.1.2, 6.3.5.5). Catalysed by glutaminase: glsB (O1V66_20655); carbamoyl-phosphate synthase large subunit: carB; carbamoyl-phosphate synthase small subunit: carA.
2-Oxoglutaramate <=> 2-Oxoglutarate. 2-Oxoglutaramate + H2O <=> 2-Oxoglutarate + Ammonia (R00269, EC 3.5.1.3). Catalysed by omega-amidase: O1V66_00180.
L-Glutamate <=> D-Glutamate (R00260, EC 5.1.1.3). Catalysed by glutamate racemase: murI (O1V66_16550).
2-Oxoglutarate <=> L-Glutamate. 2 L-Glutamate + NADP+ <=> L-Glutamine + 2-Oxoglutarate + NADPH + H+ (R00114, EC 1.4.1.13). Catalysed by glutamate synthase (NADPH) small chain: O1V66_15105.
2-Oxoglutarate <=> L-Glutamate. L-Glutamate + NAD+ + H2O <=> 2-Oxoglutarate + Ammonia + NADH + H+ (R00243, EC 1.4.1.3). Catalysed by glutamate dehydrogenase (NAD(P)+): O1V66_08510.
Glyoxylate <=> Glycolate. Glycolate + NADP+ <=> Glyoxylate + NADPH + H+ (R00465, EC 1.1.1.79). Catalysed by glyoxylate/hydroxypyruvate/2-ketogluconate reductase: ghrB; glyoxylate/hydroxypyruvate reductase: ghrA.
(4R)-4-Hydroxy-2-oxoglutarate <=> L-erythro-4-Hydroxyglutamate. L-erythro-4-Hydroxyglutamate + 2-Oxoglutarate <=> (4R)-4-Hydroxy-2-oxoglutarate + L-Glutamate (R05052, EC 2.6.1.1). Catalysed by aspartate aminotransferase: O1V66_03620, O1V66_07250, O1V66_08955; aspartate aminotransferase: O1V66_11110.
Pyridoxine <=> Pyridoxine phosphate. ATP + Pyridoxine <=> ADP + Pyridoxine phosphate (R01909, EC 2.7.1.35). Catalysed by pyridoxine kinase: pdxY (O1V66_09570).
Hydroxypyruvate <=> 2-Hydroxy-3-oxopropanoate (R01394, EC 5.3.1.22). Catalysed by hydroxypyruvate isomerase: O1V66_00335.
Glycine <=> L-2-Amino-3-oxobutanoic acid. Acetyl-CoA + Glycine <=> CoA + L-2-Amino-3-oxobutanoic acid (R00371, EC 2.3.1.29). Catalysed by glycine C-acetyltransferase: O1V66_08065, O1V66_16780.
Glycine <=> L-Threonine. L-Threonine <=> Glycine + Acetaldehyde (R00751, EC 4.1.2.48). Catalysed by threonine aldolase: ltaE (O1V66_11330).
L-Threonine <=> L-2-Amino-3-oxobutanoic acid. L-Threonine + NAD+ <=> L-2-Amino-3-oxobutanoic acid + NADH + H+ (R01465, EC 1.1.1.103). Catalysed by threonine 3-dehydrogenase: tdh (O1V66_16775).
alpha-Aminopropiononitrile <=> Alanine. alpha-Aminopropiononitrile + 2 H2O <=> Alanine + Ammonia (R03542, EC 3.5.5.1). Catalysed by nitrilase: O1V66_04665, O1V66_15510.
gamma-Amino-gamma-cyanobutanoate <=> Glutamate. gamma-Amino-gamma-cyanobutanoate + 2 H2O <=> Glutamate + Ammonia (R01887, EC 3.5.5.1). Catalysed by nitrilase: O1V66_04665, O1V66_15510.
Pyruvate <=> (S)-Lactate. (S)-Lactate + 2 Ferricytochrome c <=> Pyruvate + 2 Ferrocytochrome c + 2 H+ (R00196, EC 1.1.2.3). Catalysed by L-lactate dehydrogenase (cytochrome): lldD (O1V66_03190), O1V66_05630.
Acetate <=> Acetyl adenylate. ATP + Acetate <=> Diphosphate + Acetyl adenylate (R00316, EC 6.2.1.1). Catalysed by acetyl-CoA synthetase: acs.
Acetyl adenylate <=> Acetyl-CoA. Acetyl adenylate + CoA <=> AMP + Acetyl-CoA (R00236, EC 6.2.1.1). Catalysed by acetyl-CoA synthetase: acs.
Acetaldehyde <=> Acetate. Acetaldehyde + NAD+ + H2O <=> Acetate + NADH + H+ (R00710, EC 1.2.1.3). Catalysed by aldehyde dehydrogenase (NAD+): O1V66_06320.
Acetaldehyde <=> Acetate. Acetaldehyde + NADP+ + H2O <=> Acetate + NADPH + H+ (R00711, EC 1.2.1.-). Catalysed by aldehyde dehydrogenase: O1V66_06920.
Methylphosphonate <=> alpha-D-Ribose 1-methylphosphonate 5-triphosphate. ATP + Methylphosphonate <=> alpha-D-Ribose 1-methylphosphonate 5-triphosphate + Adenine (R10185, EC 2.7.8.37). Catalysed by alpha-D-ribose 1-methylphosphonate 5-triphosphate synthase subunit PhnL: phnL (O1V66_19755); alpha-D-ribose 1-methylphosphonate 5-triphosphate synthase subunit PhnH: phnH (O1V66_19775); alpha-D-ribose 1-methylphosphonate 5-triphosphate synthase subunit PhnG: phnG (O1V66_19780).
alpha-D-Ribose 1-methylphosphonate 5-triphosphate <=> alpha-D-Ribose 1-methylphosphonate 5-phosphate. alpha-D-Ribose 1-methylphosphonate 5-triphosphate + H2O <=> alpha-D-Ribose 1-methylphosphonate 5-phosphate + Diphosphate (R10186, EC 3.6.1.63). Catalysed by alpha-D-ribose 1-methylphosphonate 5-triphosphate diphosphatase: phnM (O1V66_19750).
alpha-D-Ribose 1-methylphosphonate 5-phosphate <=> alpha-D-Ribose 1,2-cyclic phosphate 5-phosphate. alpha-D-Ribose 1-methylphosphonate 5-phosphate + S-Adenosyl-L-methionine + Reduced acceptor <=> alpha-D-Ribose 1,2-cyclic phosphate 5-phosphate + Methane + L-Methionine + 5'-Deoxyadenosine + Acceptor (R10204, EC 4.7.1.1). Catalysed by alpha-D-ribose 1-methylphosphonate 5-phosphate C-P lyase: O1V66_19765.
D-Ribose 1,5-bisphosphate <=> 5-Phospho-alpha-D-ribose 1-diphosphate. D-Ribose 1,5-bisphosphate + ATP <=> 5-Phospho-alpha-D-ribose 1-diphosphate + ADP (R06836, EC 2.7.4.23). Catalysed by ribose 1,5-bisphosphokinase: phnN (O1V66_19745).
Acetyl phosphate <=> Acetate. Acetyl phosphate + H2O <=> Acetate + Orthophosphate (R00317, EC 3.6.1.7). Catalysed by acylphosphatase: yccX (O1V66_10945).
Pyruvate <=> Acetyl-CoA. Pyruvate + CoA + NAD+ <=> Acetyl-CoA + CO2 + NADH + H+ (R00209, EC 1.2.1.104). Catalysed by dihydrolipoyl dehydrogenase: lpdA; pyruvate dehydrogenase E2 component (dihydrolipoyllysine-residue acetyltransferase): aceF (O1V66_14255).
Pyruvate <=> Acetyl-CoA. Acetyl-CoA + Formate <=> CoA + Pyruvate (R00212, EC 2.3.1.54). Catalysed by formate C-acetyltransferase: pflB (O1V66_11230).
Pyruvate <=> (R)-Lactate. (R)-Lactate + NAD+ <=> Pyruvate + NADH + H+ (R00704, EC 1.1.1.28). Catalysed by D-lactate dehydrogenase (quinone): dld (O1V66_07175); D-lactate dehydrogenase: O1V66_07845.
Pyruvate <=> L-Cysteine. L-Cysteine + H2O <=> Hydrogen sulfide + Pyruvate + Ammonia (R00782, EC 4.4.1.13). Catalysed by cysteine-S-conjugate beta-lyase: O1V66_04235.
L-Cystine <=> Thiocysteine. L-Cystine + H2O <=> Pyruvate + Ammonia + Thiocysteine (R02408, EC 4.4.1.13). Catalysed by cysteine-S-conjugate beta-lyase: O1V66_04235.
L-Cysteate <=> 3-Sulfopyruvate. L-Cysteate + 2-Oxoglutarate <=> 3-Sulfopyruvate + L-Glutamate (R02433, EC 2.6.1.1). Catalysed by aspartate aminotransferase: O1V66_03620, O1V66_07250, O1V66_08955; aspartate aminotransferase: O1V66_11110.
D-Alanine <=> D-Alanyl-D-alanine. ATP + 2 D-Alanine <=> ADP + Orthophosphate + D-Alanyl-D-alanine (R01150, EC 6.3.2.4). Catalysed by D-alanine-D-alanine ligase: ddlA (O1V66_11755), O1V66_14385.
Pyruvate <=> Mercaptopyruvate. Mercaptopyruvate + Thioredoxin <=> Hydrogen sulfide + Pyruvate + Thioredoxin disulfide (R03105, EC 2.8.1.2). Catalysed by thiosulfate/3-mercaptopyruvate sulfurtransferase: sseA (O1V66_13280).
L-Cysteine <=> D-Cysteine (R00903, EC 5.1.1.10). Catalysed by amino-acid racemase: O1V66_01365.
D-Cysteine <=> Pyruvate. D-Cysteine + H2O <=> Hydrogen sulfide + Ammonia + Pyruvate (R01874, EC 4.4.1.15). Catalysed by D-cysteine desulfhydrase: O1V66_06175.
3-Sulfinylpyruvate <=> 3-Sulfino-L-alanine. 3-Sulfino-L-alanine + 2-Oxoglutarate <=> 3-Sulfinylpyruvate + L-Glutamate (R02619, EC 2.6.1.1). Catalysed by aspartate aminotransferase: O1V66_03620, O1V66_07250, O1V66_08955; aspartate aminotransferase: O1V66_11110.
L-Cysteine + [Enzyme]-cysteine <=> [Enzyme]-S-sulfanylcysteine. [Enzyme]-cysteine + L-Cysteine <=> [Enzyme]-S-sulfanylcysteine + L-Alanine (R07460, EC 2.8.1.7). Catalysed by cysteine desulfurase: O1V66_00645.
Pyruvate <=> (R)-Lactate. (R)-Lactate + Quinone <=> Pyruvate + Hydroquinone (R11591, EC 1.1.5.12). Catalysed by D-lactate dehydrogenase (quinone): dld.
Mercaptopyruvate <=> L-Cysteine. L-Cysteine + 2-Oxoglutarate <=> Mercaptopyruvate + Glutamate (R00896, EC 2.6.1.1). Catalysed by aspartate aminotransferase: O1V66_03620, O1V66_07250, O1V66_08955; aspartate aminotransferase: O1V66_11110.
Methylglyoxal <=> Hydroxyacetone. Methylglyoxal + NADPH + H+ <=> Hydroxyacetone + NADP+ (R02528, EC 1.1.1.-). Catalysed by NADP-dependent alcohol dehydrogenase: O1V66_07920.
Phosphoenolpyruvate <=> Pyruvate. Nucleoside triphosphate + Pyruvate <=> NDP + Phosphoenolpyruvate (R02320, EC 2.7.1.40). Catalysed by pyruvate kinase: pyk, pykF.
Oxaloacetate <=> L-Aspartate. L-Aspartate + H2O + Oxygen <=> Oxaloacetate + Ammonia + Hydrogen peroxide (R00357, EC 1.4.3.16). Catalysed by L-aspartate oxidase: nadB.
2-Oxoglutarate <=> Succinyl-CoA. 2-Oxoglutarate + CoA + NAD+ <=> Succinyl-CoA + CO2 + NADH + H+ (R08549, EC 1.2.1.105). Catalysed by 2-oxoglutarate dehydrogenase E1 component: sucA; dihydrolipoyl dehydrogenase: lpdA.
D-Glutamate <=> D-Glutamine. D-Glutamine + H2O <=> D-Glutamate + Ammonia (R01579, EC 3.5.1.2). Catalysed by glutaminase: glsB.
L-Glutamine <=> D-Glutamine (R00579, EC 5.1.1.10). Catalysed by amino-acid racemase: O1V66_01365.
Long-chain acyl-[acyl-carrier protein] <=> 5'-Methylthioadenosine. Acyl-[acyl-carrier protein] + S-Adenosyl-L-methionine <=> Acyl-carrier protein + 5'-Methylthioadenosine + N-Acyl-L-homoserine lactone (R08940, EC 2.3.1.184). Catalysed by acyl homoserine lactone synthase: O1V66_03680.
2-Methylprop-2-enoyl-CoA <=> (S)-3-Hydroxyisobutyryl-CoA. 2-Methylprop-2-enoyl-CoA + H2O <=> (S)-3-Hydroxyisobutyryl-CoA (R04224, EC 4.2.1.17). Catalysed by 3-hydroxyacyl-CoA dehydrogenase / enoyl-CoA hydratase / 3-hydroxybutyryl-CoA epimerase / enoyl-CoA isomerase: fadB.
(S)-Methylmalonate semialdehyde <=> Propanoyl-CoA. (S)-Methylmalonate semialdehyde + CoA + NAD+ <=> Propanoyl-CoA + CO2 + NADH + H+ (R00935, EC 1.2.1.27). Catalysed by malonate-semialdehyde dehydrogenase (acetylating) / methylmalonate-semialdehyde dehydrogenase: O1V66_00345.
(S)-Methylmalonate semialdehyde <=> Methylmalonate. (S)-Methylmalonate semialdehyde + NAD+ + H2O <=> Methylmalonate + NADH + H+ (R03869, EC 1.2.1.3). Catalysed by aldehyde dehydrogenase (NAD+): O1V66_06320.
(S)-Methylmalonate semialdehyde <=> L-3-Aminoisobutanoate. L-3-Aminoisobutanoate + 2-Oxoglutarate <=> (S)-Methylmalonate semialdehyde + L-Glutamate (R04188, EC 2.6.1.22). Catalysed by 4-aminobutyrate aminotransferase / (S)-3-amino-2-methylpropionate transaminase / 5-aminovalerate transaminase: gabT.
D-Phenylalanine <=> Phenylpyruvate. D-Phenylalanine + H2O + Quinone <=> Phenylpyruvate + Ammonia + Hydroquinone (R01374, EC 1.4.5.1). Catalysed by D-amino-acid dehydrogenase: O1V66_05500.
3-Fumarylpyruvate <=> Fumarate + Pyruvate. 3-Fumarylpyruvate + H2O <=> Fumarate + Pyruvate (R01085, EC 3.7.1.20). Catalysed by fumarylpyruvate hydrolase: O1V66_08125.
L-Phenylalanine <=> N-Acetyl-L-phenylalanine. Acetyl-CoA + L-Phenylalanine <=> CoA + N-Acetyl-L-phenylalanine (R00693, EC 2.3.1.53). Catalysed by L-phenylalanine/L-methionine N-acetyltransferase: O1V66_18430.
L-Phenylalanine <=> 2-Phenylacetamide. L-Phenylalanine + Oxygen <=> 2-Phenylacetamide + CO2 (R00698, EC 1.11.1.21). Catalysed by catalase-peroxidase: O1V66_02970.
Mandelonitrile <=> Prunasin. Prunasin + H2O <=> Mandelonitrile + D-Glucose (R02558, EC 3.2.1.21). Catalysed by beta-glucosidase: bglX (O1V66_19855).
Prunasin <=> Amygdalin. Prunasin + D-Glucose <=> Amygdalin + H2O (R02985, EC 3.2.1.21). Catalysed by beta-glucosidase: bglX.
Quercetin <=> Isoquercitrin. Isoquercitrin + H2O <=> Quercetin + beta-D-Glucose (R13065, EC 3.2.1.21). Catalysed by beta-glucosidase: bglX.
4-Coumaryl alcohol <=> p-Hydroxyphenyl lignin (R04007, EC 1.11.1.21). Catalysed by catalase-peroxidase: O1V66_02970.
Coniferyl alcohol <=> Guaiacyl lignin (R02596, EC 1.11.1.21). Catalysed by catalase-peroxidase: O1V66_02970.
Sinapyl alcohol <=> Syringyl lignin (R03919, EC 1.11.1.21). Catalysed by catalase-peroxidase: O1V66_02970.
Itaconate <=> Itaconyl-CoA. ATP + Itaconate + CoA <=> ADP + Orthophosphate + Itaconyl-CoA (R02404, EC 6.2.1.5). Catalysed by succinyl-CoA synthetase alpha subunit: sucD; succinyl-CoA synthetase beta subunit: sucC.
Glycerone phosphate <=> Methylglyoxal. Glycerone phosphate <=> Methylglyoxal + Orthophosphate (R01016, EC 4.2.3.3). Catalysed by methylglyoxal synthase: O1V66_10970.
D-Ribulose 5-phosphate <=> D-Ribulose. ATP + D-Ribulose <=> ADP + D-Ribulose 5-phosphate (R01526, EC 2.7.1.16, 2.7.1.47). Catalysed by D-ribulokinase: O1V66_21125; ribulokinase: O1V66_02065.
GTP <=> Guanosine 3'-diphosphate 5'-triphosphate. ATP + GTP <=> AMP + Guanosine 3'-diphosphate 5'-triphosphate (R00429, EC 2.7.6.5). Catalysed by GTP pyrophosphokinase: relA (O1V66_14035); GTP diphosphokinase / guanosine-3',5'-bis(diphosphate) 3'-diphosphatase: spoT (O1V66_16965).
Guanosine 3'-diphosphate 5'-triphosphate <=> Guanosine 3',5'-bis(diphosphate). Guanosine 3'-diphosphate 5'-triphosphate + H2O <=> Guanosine 3',5'-bis(diphosphate) + Orthophosphate (R03409, EC 3.6.1.11, 3.6.1.40). Catalysed by exopolyphosphatase / guanosine-5'-triphosphate,3'-diphosphate pyrophosphatase: ppx (O1V66_00905), gppA (O1V66_16420).
Guanosine 3',5'-bis(diphosphate) <=> GDP. Guanosine 3',5'-bis(diphosphate) + H2O <=> GDP + Diphosphate (R00336, EC 3.1.7.2). Catalysed by GTP diphosphokinase / guanosine-3',5'-bis(diphosphate) 3'-diphosphatase: spoT.
GDP <=> GTP. GTP + Pyruvate <=> GDP + Phosphoenolpyruvate (R00430, EC 2.7.1.40). Catalysed by pyruvate kinase: pyk, pykF.
GTP <=> 3',5'-Cyclic GMP. GTP <=> 3',5'-Cyclic GMP + Diphosphate (R00434, EC 4.6.1.1). Catalysed by adenylate cyclase, class 1: O1V66_16305.
3',5'-Cyclic GMP <=> GMP. 3',5'-Cyclic GMP + H2O <=> GMP (R01234, EC 3.1.4.17). Catalysed by 3',5'-cyclic-nucleotide phosphodiesterase: O1V66_12205.
Guanine <=> GMP. GMP + Diphosphate <=> Guanine + 5-Phospho-alpha-D-ribose 1-diphosphate (R01229, EC 2.4.2.22, 2.4.2.8). Catalysed by hypoxanthine phosphoribosyltransferase: hpt (O1V66_14205); xanthine phosphoribosyltransferase: gpt (O1V66_00250).
Xanthine <=> Xanthosine 5'-phosphate. Xanthosine 5'-phosphate + Diphosphate <=> Xanthine + 5-Phospho-alpha-D-ribose 1-diphosphate (R02142, EC 2.4.2.22, 2.4.2.8). Catalysed by hypoxanthine phosphoribosyltransferase: hpt; xanthine phosphoribosyltransferase: gpt.
Xanthosine 5'-phosphate <=> Xanthosine. Xanthosine 5'-phosphate + H2O <=> Xanthosine + Orthophosphate (R02719, EC 3.1.3.5). Catalysed by 5'/3'-nucleotidase: surE.
Xanthosine <=> Xanthine. Xanthosine + Orthophosphate <=> Xanthine + alpha-D-Ribose 1-phosphate (R02297, EC 2.4.2.1). Catalysed by purine-nucleoside phosphorylase: deoD.
dGTP <=> Deoxyguanosine. dGTP + H2O <=> Deoxyguanosine + Triphosphate (R01856, EC 3.1.5.1). Catalysed by dGTPase: dgt (O1V66_14065).
Deoxyguanosine <=> dGMP. dGMP + H2O <=> Deoxyguanosine + Orthophosphate (R01968, EC 3.1.3.5, 3.1.3.89). Catalysed by 5'/3'-nucleotidase: surE; 5'-deoxynucleotidase: yfbR (O1V66_02135).
Deoxyguanosine <=> Guanine. Deoxyguanosine + Orthophosphate <=> Guanine + 2-Deoxy-D-ribose 1-phosphate (R01969, EC 2.4.2.1). Catalysed by purine-nucleoside phosphorylase: deoD.
Dihydrofolate <=> Folate. Dihydrofolate + NAD+ <=> Folate + NADH + H+ (R02235, EC 1.5.1.3). Catalysed by dihydrofolate reductase: folA.
Folate <=> Tetrahydrofolate. Tetrahydrofolate + 2 NAD+ <=> Folate + 2 NADH + 2 H+ (R00937, EC 1.5.1.3). Catalysed by dihydrofolate reductase: folA.
Tetrahydrofolate <=> 10-Formyltetrahydrofolate. 10-Formyltetrahydrofolate + H2O <=> Formate + Tetrahydrofolate (R00944, EC 3.5.1.10). Catalysed by formyltetrahydrofolate deformylase: purU (O1V66_09470).
Folinic acid <=> 5,10-Methenyltetrahydrofolate. ATP + Folinic acid + H+ <=> ADP + Orthophosphate + 5,10-Methenyltetrahydrofolate (R02301, EC 6.3.3.2). Catalysed by 5-formyltetrahydrofolate cyclo-ligase: O1V66_20820.
Tetrahydrofolate <=> 10-Formyltetrahydrofolate. L-Methionyl-tRNA + 10-Formyltetrahydrofolate <=> Tetrahydrofolate + N-Formylmethionyl-tRNA (R03940, EC 2.1.2.9). Catalysed by methionyl-tRNA formyltransferase: fmt (O1V66_19075).
Tetrahydrofolate <=> 5,10-Methenyltetrahydrofolate. 5'-Phosphoribosylglycinamide + 5,10-Methenyltetrahydrofolate + H2O <=> 5'-Phosphoribosyl-N-formylglycinamide + Tetrahydrofolate (R04326, EC 2.1.2.2). Catalysed by phosphoribosylglycinamide formyltransferase 1: purN.
Folate <=> Tetrahydrofolate. Tetrahydrofolate + 2 NADP+ <=> Folate + 2 NADPH + 2 H+ (R00940, EC 1.5.1.3). Catalysed by dihydrofolate reductase: folA.
Dihydrofolate <=> Folate. Dihydrofolate + NADP+ <=> Folate + NADPH + H+ (R02236, EC 1.5.1.3). Catalysed by dihydrofolate reductase: folA.
Thiosulfate <=> Sulfite. Thiosulfate + Cyanide ion <=> Sulfite + Thiocyanate (R01931, EC 2.8.1.1). Catalysed by thiosulfate/3-mercaptopyruvate sulfurtransferase: sseA; thiosulfate sulfurtransferase: glpE (O1V66_18550).
P1,P4-Bis(5'-adenosyl)tetraphosphate <=> ADP. P1,P4-Bis(5'-adenosyl)tetraphosphate + H2O <=> 2 ADP (R00125, EC 3.6.1.41). Catalysed by bis(5'-nucleosyl)-tetraphosphatase (symmetrical): apaH (O1V66_14560).
AMP <=> Adenine. AMP + H2O <=> Adenine + D-Ribose 5-phosphate (R00182, EC 3.2.2.4). Catalysed by AMP nucleosidase: O1V66_07305.
Adenosine <=> Adenine. Adenosine + Orthophosphate <=> Adenine + alpha-D-Ribose 1-phosphate (R01561, EC 2.4.2.1). Catalysed by purine-nucleoside phosphorylase: deoD; purine-nucleoside/S-methyl-5'-thioadenosine phosphorylase / adenosine deaminase: yfiH.
AMP <=> Adenine. AMP + Diphosphate <=> Adenine + 5-Phospho-alpha-D-ribose 1-diphosphate (R00190, EC 2.4.2.7). Catalysed by adenine phosphoribosyltransferase: apt (O1V66_12765).
ATP <=> 3',5'-Cyclic AMP. ATP <=> 3',5'-Cyclic AMP + Diphosphate (R00089, EC 4.6.1.1). Catalysed by adenylate cyclase, class 1: O1V66_16305.
3',5'-Cyclic AMP <=> AMP. 3',5'-Cyclic AMP + H2O <=> AMP (R00191, EC 3.1.4.17, 3.1.4.53). Catalysed by 3',5'-cyclic-nucleotide phosphodiesterase: O1V66_12205; 3',5'-cyclic-AMP phosphodiesterase: cpdA (O1V66_20295), O1V66_20960.
dATP <=> dADP. dATP + Pyruvate <=> dADP + Phosphoenolpyruvate (R01138, EC 2.7.1.40). Catalysed by pyruvate kinase: pyk, pykF.
